Phenylalanine metabolism in Pantoea ananatis LMG 5342
Subsystem of Path2Models BMID000000140822, a genome-scale metabolic model of Pantoea ananatis LMG 5342. It holds 17 reactions and 23 genes.
The model assigns no subsystems; reactions are grouped by the KEGG pathway of their KEGG reaction, so a group may be only a fragment of its pathway. Arrows are two-way because the pipeline did not curate directions.

1. L-Phenylalanine:2-oxoglutarate aminotransferase, EC 2.6.1.1, 2.6.1.24, 2.6.1.42, 2.6.1.5, 2.6.1.57, 2.6.1.58, 2.6.1.60, 2.6.1.7, 2.6.1.9
   2-oxoglutarate + L-phenylalanine ⇌ keto-phenylpyruvate + L-glutamate  (intracellular)
   Genes: PANA5342_4154 or PANA5342_1617 or PANA5342_2588 or MetaCyc_GJWO_4219_MONOMER or MetaCyc_GJWO_2630_MONOMER or MetaCyc_GJWO_2954_MONOMER

2. Phenylpyruvate:oxygen oxidoreductase (hydroxylating,decarboxylating), EC 1.13.11.27
   CO(2) + (2-hydroxyphenyl)acetate ⇌ keto-phenylpyruvate + dioxygen  (intracellular)
   Genes: PANA5342_0719 or MetaCyc_GJWO_739_MONOMER

3. L-Phenylalanine:oxygen 2-oxidoreductase (decarboxylating), EC 1.11.1.21, 1.11.1.7
   dioxygen + L-phenylalanine ⇌ CO(2) + 2-phenylacetamide  (intracellular)
   Genes: PANA5342_3439

4. L-Phenylalanine:oxygen oxidoreductase (deaminating), EC 1.4.3.2
   H2O + dioxygen + L-phenylalanine ⇌ NH4(+) + keto-phenylpyruvate + hydrogen peroxide  (intracellular)
   Genes: PANA5342_1617 or PANA5342_2588 or PANA5342_4154

5. D-phenylalanine:acceptor oxidoreductase (deaminating), EC 1.4.99.1
   H2O + D-phenylalanine zwitterion + an oxidized electron acceptor ⇌ NH4(+) + keto-phenylpyruvate + AH2  (intracellular)
   Genes: PANA5342_2050

6. L-phenylalanine:NAD+ oxidoreductase (deaminating), EC 1.4.1.20, 1.4.1.9
   H2O + NAD(+) + L-phenylalanine ⇌ H(+) + NADH(2-) + NH4(+) + keto-phenylpyruvate  (intracellular)
   Genes: PANA5342_1617 or PANA5342_2588 or PANA5342_4154

7. acetaldehyde:NAD+ oxidoreductase (CoA-acetylating), EC 1.2.1.10
   H(+) + NADH(2-) + acetyl-CoA(4-) ⇌ CoA + acetaldehyde + NAD(+)  (intracellular)
   Genes: PANA5342_2081 or MetaCyc_GJWO_1681_MONOMER or MetaCyc_GJWO_1716_MONOMER or MetaCyc_GJWO_2286_MONOMER or MetaCyc_GJWO_2700_MONOMER

8. (S)-3-hydroxyacyl-CoA:NAD+ oxidoreductase, EC 1.1.1.157, 1.1.1.35
   H(+) + NADH(2-) + 3-oxoadipyl-CoA(5-) ⇌ 3-hydroxyadipyl-CoA + NAD(+)  (intracellular)
   Genes: PANA5342_1361 or PANA5342_4226

9. (3S)-3-hydroxyacyl-CoA hydro-lyase, EC 4.2.1.17
   H2O + 2,3-didehydroadipoyl-CoA ⇌ 3-hydroxyadipyl-CoA  (intracellular)
   Genes: PANA5342_1361 or PANA5342_4226

10. Phenylethylalcohol:NAD+ oxidoreductase, EC 1.1.1.1, 1.1.1.90
   H(+) + NADH(2-) + phenylacetaldehyde ⇌ 2-phenylethanol + NAD(+)  (intracellular)
   Genes: MetaCyc_GJWO_1059_MONOMER or MetaCyc_GJWO_3240_MONOMER

11. L-phenylalanine:pyruvate aminotransferase, EC 2.6.1.58
   pyruvate + L-phenylalanine ⇌ keto-phenylpyruvate + L-alanine zwitterion  (intracellular)
   Genes: PANA5342_1617 or PANA5342_2588 or PANA5342_4154

12. phenylacetyl-CoA:oxygen oxidoreductase (1,2-epoxidizing), EC 1.14.13.149
   H2O + 2-(1,2-epoxy-1,2-dihydrophenyl)acetyl-CoA + NADP(+) ⇌ H(+) + dioxygen + phenylacetyl-CoA(4-) + NADPH  (intracellular)

13. Phenylacetate:CoA ligase, EC 6.2.1.-, 6.2.1.30
   diphosphate(3-) + AMP + phenylacetyl-CoA(4-) ⇌ CoA + ATP + phenylacetate  (intracellular)

14. N-Benzoylglycine amidohydrolase, EC 3.5.1.32
   benzoate + glycine ⇌ N-benzoylglycine + H2O  (intracellular)
   Genes: PANA5342_1687 or PANA5342_3025 or MetaCyc_GJWO_1727_MONOMER or MetaCyc_GJWO_3070_MONOMER

15. 2-oxepin-2(3H)-ylideneacetyl-CoA hydrolyase, EC 3.7.1.16
   H2O + oxepin-CoA ⇌ 3-oxo-5,6-dehydrosuberyl-CoA semialdehyde  (intracellular)

16. 3-oxo-5,6-dehydrosuberyl-CoA semialdehyde:NADP+ oxidoreductase, EC 1.17.1.7
   H2O + 3-oxo-5,6-dehydrosuberyl-CoA semialdehyde + NADP(+) ⇌ 2 H(+) + 3-oxo-5,6-dehydrosuberyl-CoA + NADPH  (intracellular)

17. 2-(1,2-epoxy-1,2-dihydrophenyl)acetyl-CoA isomerase, EC 5.3.3.18
   oxepin-CoA ⇌ 2-(1,2-epoxy-1,2-dihydrophenyl)acetyl-CoA  (intracellular)

Genes: PANA5342_0719, MetaCyc_GJWO_739_MONOMER, PANA5342_4154, PANA5342_1617, PANA5342_2588, MetaCyc_GJWO_4219_MONOMER, MetaCyc_GJWO_2630_MONOMER, MetaCyc_GJWO_2954_MONOMER, PANA5342_2050, PANA5342_1687, PANA5342_3025, MetaCyc_GJWO_1727_MONOMER, MetaCyc_GJWO_3070_MONOMER, PANA5342_3439, PANA5342_2081, MetaCyc_GJWO_1681_MONOMER, MetaCyc_GJWO_1716_MONOMER, MetaCyc_GJWO_2286_MONOMER, MetaCyc_GJWO_2700_MONOMER, PANA5342_1361, PANA5342_4226, MetaCyc_GJWO_1059_MONOMER, MetaCyc_GJWO_3240_MONOMER